C_acetobutylicum (DriesClose/Validation-PaRMMoSaHN): purine nucleobases degradation II (anaerobic)
Organism: an organism or community that the file does not name
13 reactions and 8 genes.

1. ATP:acetate phosphotransferase (rxn00225_c0), EC 2.7.2.1
   ATP + Acetate <=> ADP + Acetylphosphate  (cytosol)
   Genes: BCPNCO_09000

2. acetyl-CoA:phosphate acetyltransferase (rxn00173_c0), EC 2.3.1.8
   Phosphate + Acetyl-CoA <=> CoA + Acetylphosphate  (cytosol)
   Genes: BCPNCO_08995

3. 5,10-methylenetetrahydrofolate:NADP+ oxidoreductase (rxn00907_c0), EC 1.5.1.5
   NADP + 5-10-Methylenetetrahydrofolate <=> NADPH + 5-10-Methenyltetrahydrofolate  (cytosol)
   Genes: BCPNCO_10700

4. 5,10-Methenyltetrahydrofolate 5-hydrolase(decyclizing) (rxn01211_c0), EC 3.5.4.9
   H2O + 5-10-Methenyltetrahydrofolate <=> H+ + 10-Formyltetrahydrofolate  (cytosol)
   Genes: BCPNCO_10700

5. Guanine aminohydrolase (rxn01225_c0), EC 3.5.4.3
   H2O + H+ + Guanine => NH3 + XAN  (cytosol)
   Genes: BCPNCO_01580

6. L-serine ammonia-lyase (rxn00165_c0), EC 4.3.1.17, 4.2.1.13
   L-Serine => Pyruvate + NH3  (cytosol)
   Genes: BCPNCO_03605 and BCPNCO_03610

7. pyruvate ferredoxin oxidoreductase (rxn05938_c0), EC 1.2.7.1, 1.2.7.2
   H+ + CO2 + Acetyl-CoA + 2 Reducedferredoxin <=> Pyruvate + CoA + 2 Oxidizedferredoxin  (cytosol)
   Genes: BCPNCO_12770

8. PDH2 (rxn10951_c0), EC 1.2.7.1, 1.2.7.2
   2 H+ + Pyruvate + CoA + FMN => CO2 + Acetyl-CoA + FMNH2  (cytosol)
   Genes: BCPNCO_12770

9. 2-oxobutanoate:ferredoxin 2-oxidoreductase (CoA-propionylating) (rxn05940_c0), EC 1.2.7.1, 1.2.7.2
   CoA + 2-Oxobutyrate + 2 Oxidizedferredoxin => H+ + CO2 + Propionyl-CoA + 2 Reducedferredoxin  (cytosol)

10. L-Serine hydro-lyase (deaminating) (rxn00426_c0), EC 4.3.1.17, 4.2.1.13
   L-Serine <=> H2O + Dehydroalanine  (cytosol)
   Genes: BCPNCO_03605 and BCPNCO_03610

11. 2-Aminoacrylate aminohydrolase (rxn14245_c0), EC 4.3.1.17, 4.2.1.13
   H2O + Dehydroalanine => Pyruvate + NH3  (cytosol)
   Genes: BCPNCO_03605 and BCPNCO_03610

12. 5,10-Methylenetetrahydrofolate:glycine hydroxymethyltransferase (rxn00692_c0), EC 2.1.2.1
   H2O + Glycine + 5-10-Methylenetetrahydrofolate <=> L-Serine + Tetrahydrofolate  (cytosol)
   Genes: BCPNCO_11595

13. 5,10-methylenetetrahydromethanopterin:glycine hydroxymethyltransferase (rxn15964_c0), EC 2.1.2.1
   L-Serine + H4MPT => H2O + Glycine + 5,10-Methylenetetrahydromethanopterin  (cytosol)
   Genes: BCPNCO_11595 Closed in the default model.

Genes: BCPNCO_03605, BCPNCO_03610, BCPNCO_08995, BCPNCO_09000, BCPNCO_11595, BCPNCO_10700, BCPNCO_01580, BCPNCO_12770